# Cardiolipin Biosynthesis CL(15:0/15:0/20:0/20:1(13Z)) (PW011479)

Organism: Saccharomyces cerevisiae S288C
Source: YMDB

## Reactions of these enzymes among the pathway's metabolites
1. PA(15:0/15:0) + Hydrogen Ion + Cytidine triphosphate => Pyrophosphate + CDP-DG(15:0/15:0); enzyme: Phosphatidate cytidylyltransferase (CDS1), Phosphatidate cytidylyltransferase, mitochondrial (TAM41)
2. CDP-DG(15:0/15:0) + Glycerol 3-phosphate => PGP(15:0/15:0) + Hydrogen Ion + Cytidine monophosphate; enzyme: CDP-diacylglycerol--glycerol-3-phosphate 3-phosphatidyltransferase (PGS1)
3. PGP(15:0/15:0) + Water => Phosphate + PG(15:0/15:0); enzyme: Phosphatidylglycerophosphatase GEP4, mitochondrial (GEP4)
4. PG(15:0/15:0) + CDP-DG(20:0/20:1(13Z)) => Cytidine monophosphate + Hydrogen Ion + CL(15:0/15:0/20:0/20:1(13Z)); enzyme: Cardiolipin synthase (CRD1)
5. CL(15:0/15:0/20:0/20:1(13Z)) => 1-MLCL(0:0/15:0/15:0/20:0); enzyme: Cld1p (N1P9W4)
6. 2-MLCL(15:0/15:0/20:0/0:0) => CL(15:0/15:0/20:0/20:1(13Z)); enzyme: Taz1p (N1NWI7)

## Proteins
Probable 1-acyl-sn-glycerol-3-phosphate acyltransferase (SLC1, YDL052C, P33333); Glycerol-3-phosphate O-acyltransferase 1 (GPT1, YBL011W, P32784); Glycerol-3-phosphate O-acyltransferase 2 (GPT2, YKR067W, P36148); Lysophospholipid acyltransferase (ALE1, YOR175C, Q08548); CDP-diacylglycerol--glycerol-3-phosphate 3-phosphatidyltransferase (PGS1, YCL004W, P25578); Phosphatidate cytidylyltransferase (CDS1, YBR029C, P38221); Cardiolipin synthase (CRD1, YDL142C, Q07560); Lipase 5 (TGL5, YOR081C, Q12043); Lipase 4 (TGL4, YKR089C, P36165); Phosphatidylglycerophosphatase GEP4, mitochondrial (GEP4, YHR100C, P38812); Taz1p (N1NWI7); Cld1p (N1P9W4); Mitochondrial distribution and morphology protein 35 (MDM35, YKL053C-A, O60200); Mitochondrial distribution and morphology protein 10 (MDM10, YAL010C, P18409); Maintenance of mitochondrial morphology protein 1 (MMM1, YLL006W, P41800); Mitochondrial distribution and morphology protein 34 (MDM34, YGL219C, P53083); Phosphatidate cytidylyltransferase, mitochondrial (TAM41, YGR046W, P53230); Protein UPS1, mitochondrial (UPS1, YLR193C, Q05776); Lysophosphatidic acid:oleoyl-CoA acyltransferase 1 (LOA1, YPR139C, Q06508); Mitochondrial distribution and morphology protein 12 (MDM12, YOL009C, Q92328)

## Metabolites
Coenzyme A; Glycerol 3-phosphate; Pyrophosphate; LPA(16:0/0:0); Cytidine triphosphate; Palmityl-CoA; Dihydroxyacetone phosphate; Cytidine monophosphate; NADPH; NADP; hexadec-2-enoyl-CoA; palmitoyl-CoA; hydron; water; phosphate; PA(16:0/16:1(9Z)); CL(15:0/15:0/20:0/20:1(13Z)); 1-MLCL(0:0/15:0/15:0/20:0); 2-MLCL(15:0/15:0/20:0/0:0); CDP-DG(15:0/15:0); CDP-DG(20:0/20:1(13Z)); PA(15:0/15:0); PGP(15:0/15:0); PG(15:0/15:0); Glycerone phosphate